KBase model GCF_000143165.1: Ubiquinone and other terpenoid-quinone biosynthesis
Organism: Dehalogenimonas lykanthroporepellens BL-DC-9
12 reactions and 4 genes.
The model file names no subsystems; reactions are grouped by the subsystem or pathway that their identifiers have in BiGG, VMH, KEGG or MetaCyc, so a group may be only a fragment of its pathway.

- S-Adenosyl-L-methionine + 2-Octaprenyl-6-methoxy-1,4-benzoquinone → S-Adenosyl-homocysteine + H+ + 2-Octaprenyl-3-methyl-6-methoxy-1,4-benzoquinone in the cytosol. rxn03397_c0 (EC 2.1.1.201), encoded by DEHLY_RS00555 and DEHLY_RS00550.
- NADPH + O2 + H+ + 2-Octaprenyl-3-methyl-6-methoxy-1,4-benzoquinone → H2O + NADP + 2-Octaprenyl-3-methyl-5-hydroxy-6-methoxy-1,4-benzoquinone in the cytosol. 2-Octaprenyl-3-methyl-6-methoxy-1,4-benzoquinone ,NADPH2:oxygen oxidoreductase (EC 1.14.13.-), no gene assigned.
- S-Adenosyl-L-methionine + 2-Octaprenyl-3-methyl-5-hydroxy-6-methoxy-1,4-benzoquinone → S-Adenosyl-homocysteine + H+ + Ubiquinone-8 in the cytosol. 3-demethylubiquinone-9 3-o-methyltransferase (EC 2.1.1.64), no gene assigned.
- 2-Oxoglutarate + L-Tyrosine ⇌ L-Glutamate + p-hydroxyphenylpyruvate in the cytosol. L-Tyrosine:2-oxoglutarate aminotransferase (EC 2.6.1.1, 2.6.1.5, 2.6.1.57), encoded by DEHLY_RS05155 or DEHLY_RS03280.
- S-Adenosyl-L-methionine + Demethylphylloquinone → S-Adenosyl-homocysteine + H+ + Vitamin K1 in the cytosol. rxn04674 (EC 2.1.1.163), encoded by DEHLY_RS00555 and DEHLY_RS00550.
- 4-Hydroxybenzoate + Farnesylfarnesylgeraniol → PPi + H+ + 3-Octaprenyl-4-hydroxybenzoate in the cytosol. all-trans-octaprenyl-diphosphate:4-hydroxybenzoate 3-octaprenyltransferase (EC 2.5.1.-, 2.5.1.39), no gene assigned.
- H+ + 3-Octaprenyl-4-hydroxybenzoate → CO2 + 2-Octaprenylphenol in the cytosol. 3-octaprenyl-4-hydroxybenzoate carboxy-lyase (EC 4.1.1.-), no gene assigned.
- S-Adenosyl-L-methionine + 2-Octaprenyl-6-hydroxyphenol → S-Adenosyl-homocysteine + H+ + 2-Octaprenyl-6-methoxyphenol in the cytosol. S-adenosyl-L-methionine:3-(all-trans-octaprenyl)benzene-1,2-diol 2-O-methyltransferase (EC 2.1.1.222), no gene assigned.
- SHCHC → H2O + Succinylbenzoate in the cytosol. (1R,6R)-6-hydroxy-2-succinylcyclohexa-2,4-diene-1-carboxylate hydrolyase (2-succinylbenzoate-forming) (EC 4.2.1.113), no gene assigned.
- ATP + CoA + Succinylbenzoate → PPi + AMP + H+ + Succinylbenzoyl-CoA in the cytosol. O-Succinylbenzoate:CoA ligase (AMP-forming) (EC 6.2.1.26), no gene assigned.
- Succinylbenzoyl-CoA → CoA + 1-4-Dihydroxy-2-naphthoate in the cytosol. O-Succinylbenzoyl-CoA 1,4-dihydroxy-2-naphthoate-lyase (EC 4.1.3.36), no gene assigned.
- Chorismate → Isochorismate in the cytosol. Chorismate hydroxymutase (EC 5.4.4.2, 5.4.99.6), no gene assigned.